Reactions with no subsystem in an organism that the file does not name (part 1 of 2)
Subsystem of halo_metacycmodel_100 (Halo-GEM), a genome-scale metabolic model of an organism that the file does not name. It holds 423 reactions and 525 genes.

reaction | equation | compartment | EC | gene rule | PMID
L-IDITOL-2-DEHYDROGENASE-RXN: L-iditol dehydrogenase;L-iditol 2-dehydrogenase | L-iditol + NAD+ <-> keto-L-sorbose + NADH + H+ | system | 1.1.1.14 | TD01GL001535 | -
RXN-16009: 3',5'-nucleoside bisphosphate phosphatase | Nucleoside-3-5-bisphosphate + H2O -> Nucleoside-Monophosphates + phosphate | system | 3.1.3.97 | TD01GL000764 | -
RXN0-7298: isopentenol kinase | ATP + isopentenol -> ADP + dimethylallyl phosphate + H+ | system | - | TD01GL000221 | -
RXN-16937: flavin prenyltransferase;FMN prenyltransferase | dimethylallyl phosphate + FMNH2 -> prenylated FMNH2 + phosphate | system | 2.5.1.129 | TD01GL001554 | -
RXN0-7285: homoserine racemase | L-homoserine <-> D-homoserine | system | - | TD01GL001003 | -
RXN0-7173: glyoxalase III | glyoxal + H2O -> glycolate + H+ | system | - | TD01GL003120 | -
RXN0-7229: glycolate dehydrogenase | ETR-Quinones + glycolate -> ETR-Quinols + glyoxylate | system | 1.1.99.14 | TD01GL003030 or TD01GL003031 or TD01GL003032 | -
RXN-17663: periplasmic protein-L-methionine-(R)-S-oxide reductase | ETR-Quinols + (2S)-2-amino-4-[(R)-methylsulfinyl]butanoic acid residue -> ETR-Quinones + Protein-L-methionine + H2O | system | - | TD01GL000812 or TD01GL000813 | -
RXN0-7230: choline dehydrogenase | choline + ETR-Quinones -> betaine aldehyde + ETR-Quinols | system | 1.1.99.1 | TD01GL002123 | 3512525
RXN-17652: periplasmic protein-L-methionine-(S)-S-oxide reductase | ETR-Quinols + (2S)-2-amino-4-[(S)-methylsulfinyl]butanoic acid residue -> ETR-Quinones + Protein-L-methionine + H2O | system | - | TD01GL000812 or TD01GL000813 | -
RXN0-7227: (S)-2-hydroxybutanoate dehydrogenase | (S)-2-hydroxybutanoate + ETR-Quinones -> 2-oxobutanoate + ETR-Quinols | system | - | TD01GL000070 or TD01GL001814 | -
RXN-11193: D-amino acid dehydrogenase;D-amino-acid:quinone oxidoreductase (deaminating) | D-Amino-Acids + ETR-Quinones + H2O -> 2-Oxo-carboxylates + ammonium + ETR-Quinols | system | 1.4.5.1 | TD01GL003398 | -
RXN0-7231: betaine aldehyde dehydrogenase | betaine aldehyde hydrate + ETR-Quinones -> glycine betaine + ETR-Quinols + H+ | system | - | TD01GL002123 | -
NQOR-RXN: quinone oxidoreductase;quinone reductase;NAD(P)H:quinone oxidoreductase;NAD(P)H dehydrogenase (quinone) | ETR-Quinones + NADH-P-OR-NOP + H+ -> ETR-Quinols + NAD(P)+ | system | 1.6.5.2 | TD01GL002677 | -
RXN-14756: UDP-N-acetylgalactosamine 6-dehydrogenase | UDP-N-acetyl-alpha-D-galactosamine + 2 NAD(P)+ + H2O -> UDP-N-acetyl-alpha-D-galactosaminouronate + 2 NADH-P-OR-NOP + 3 H+ | system | - | TD01GL002513 | 10931835
1.5.1.34-RXN: Dihydropteridine reductase;dihydropteridine reductase | Dihydropteridine + NADH-P-OR-NOP + H+ -> Tetrahydropteridine + NAD(P)+ | system | 1.5.1.34 | TD01GL002111 | -
1.5.1.25-RXN: ketimine reductase | 3,4-dehydrothiomorpholine-3-carboxylate + NADH-P-OR-NOP + 2 H+ -> NAD(P)+ + thiomorpholine-3-carboxylate | system | 1.5.1.25 | TD01GL000677 | -
R621-RXN: nitric oxide dioxygenase | NADH-P-OR-NOP + 2 nitric oxide + 2 oxygen -> NAD(P)+ + 2 nitrate + H+ | system | 1.14.12.17 | TD01GL002111 | -
1.8.4.12-RXN: protein-methionine-S-oxide reductase | Ox-Thioredoxin + Protein-L-methionine + H2O <-> (2S)-2-amino-4-[(R)-methylsulfinyl]butanoic acid residue + Red-Thioredoxin | system | 1.8.4.12 | TD01GL001130 or TD01GL002558 | -
RXN-8668: protein-methionine-S-oxide reductase | (2S)-2-amino-4-[(S)-methylsulfinyl]butanoic acid residue + Red-Thioredoxin -> Ox-Thioredoxin + Protein-L-methionine + H2O | system | 1.8.4.11 | TD01GL001864 or TD01GL002820 | -
RXN0-5468: peroxiredoxin;lipid hydroperoxide peroxidase;thiol peroxidase | Alkyl-Hydro-Peroxides + Red-Thioredoxin -> Alcohols + Ox-Thioredoxin + H2O | system | 1.11.1.15 | TD01GL000909 or TD01GL001016 or TD01GL003088 | 12033427
1.8.4.13-RXN: methionine-S-sulfoxide reductase;methionine sulfoxide reductase | L-methionine-(S)-S-oxide + Red-Thioredoxin -> L-methionine + Ox-Thioredoxin + H2O | system | 1.8.4.13 | TD01GL001864 or TD01GL002820 | -
1.8.4.14-RXN: methionine sulfoxide reductase;methionine-(R)-sulfoxide reductase | L-methionine-(R)-S-oxide + Red-Thioredoxin -> L-methionine + Ox-Thioredoxin + H2O | system | 1.8.4.14 | TD01GL001130 or TD01GL001660 or TD01GL002558 | -
GLYOXYLATE-REDUCTASE-NADP+-RXN: glyoxylate reductase;glyoxylate reductase (NADP+) | glyoxylate + NADPH + H+ -> glycolate + NADP+ | system | 1.1.1.79 | TD01GL001618 or TD01GL002976 | -
RXN-13990: 2-keto-4-hydroxyglutarate aldolase | (4S)-4-hydroxy-2-oxoglutarate <-> glyoxylate + pyruvate | system | 4.1.3.42 | TD01GL001439 | 4560498, 1339418
RXN0-5240: D-alanine transaminase | D-alanine + pyridoxal 5'-phosphate <-> pyridoxamine 5'-phosphate + pyruvate | system | - | TD01GL000423 or TD01GL002593 | -
RXN0-7167: tRNA cmo5U34 methyltransferase | 5-oxyacetylU34-tRNA + S-Adenosyl-L-methionine -> 5-methoxycarbonylmethoxyU34-tRNA + S-adenosyl-L-homocysteine | system | - | TD01GL002425 | -
RXN0-7168: tRNA (5-methoxycarbonylmethoxyuridine)-ribose methyltransferase | 5-methoxycarbonylmethoxyU34-tRNA + S-Adenosyl-L-methionine -> S-adenosyl-L-homocysteine + H+ + a 5-(methoxycarbonylmethoxy)-2'-O-methyluridine34 in tRNA | system | - | TD01GL003765 | -
RXN0-7165: spermidine N8-acetyltransferase | acetyl-CoA + spermidine -> CoA + N8-acetylspermidine + H+ | system | 2.3.1.57 | TD01GL000857 | 8077207
RXN0-7141: D-ribulose 5-phosphate 1-dehydrogenase | NADH + H+ + D-ribulose 5-phosphate -> 1-deoxy-D-xylulose 5-phosphate + NAD+ + H2O | system | - | TD01GL000396 | 25326299
RXN0-7119: isobutyraldehyde reductase | isobutanal + NADPH + H+ -> isobutanol + NADP+ | system | - | TD01GL002741 | -
RXN0-7115: tRNA threonylcarbamoyladenosine dehydratase | ATP + N6-L-threonylcarbamoyladenine37-tRNAs -> ADP + Cyclic-N6-threonylcarbamoyl-A37-tRNAs + H+ + phosphate | system | - | TD01GL000607 | -
RXN0-7114: tRNA m6t6A37 methyltransferase | N6-L-threonylcarbamoyladenine37-tRNAs + S-Adenosyl-L-methionine -> S-adenosyl-L-homocysteine + N6-met-threonylcarbamoyl-A37-tRNAs + H+ | system | - | TD01GL003067 | -
RXN0-7104: phenylacetyl-CoA thioesterase | phenylacetyl-CoA + H2O -> CoA + phenylacetate + H+ | system | - | TD01GL003532 | -
GST-RXN: glutathione transferase;1-chloro-2,4-dinitrobenzene glutathione S-transferase | 1-chloro-2,4-dinitrobenzene + glutathione -> chloride + H+ + 2,4-dinitrophenyl-S-glutathione | system | 2.5.1.18 | TD01GL000319 | -
RXN0-7079: m7GTP pyrophosphatase | m7GTP + H2O -> N7-methylguanosine 5'-phosphate + diphosphate + H+ | system | - | TD01GL002272 | -
RXN0-7010: S-glutathionyl-hydroquinone reductase | 6-(glutathion-S-yl)-2-methylhydroquinone + glutathione -> toluquinol + glutathione disulfide | system | 1.8.5.7 | TD01GL000902 | -
RXN0-7000: EF-P-Lys34 hydroxylase | 3-methylcrotonoyl-CoA-carboxylase-lysine + NADPH + oxygen + H+ -> EF-P-lysyl-hydroxylysine + NADP+ + H2O | system | - | TD01GL001312 | -
RXN0-6998: 23S rRNA m6A2030 methyltransferase | 16S -rRNA adenine + S-Adenosyl-L-methionine -> 23S-rRNA-N6-m-adenine1618 + S-adenosyl-L-homocysteine + H+ | system | 2.1.1.266 | TD01GL003812 | -
RXN0-6950: 23S rRNA m7G2069 methyltransferase | 23S-rRNA-guanine-2069 + S-Adenosyl-L-methionine -> 23S-rRNA-N7-methylguanine-2069 + S-adenosyl-L-homocysteine | system | 2.1.1.264 | TD01GL001122 | -
GLYCEROL-2-PHOSPHATASE-RXN: glycerol-2-phosphate phosphatase;glycerol-2-phosphatase | glycerol 2-phosphate + H2O -> glycerol + phosphate | system | 3.1.3.19 | TD01GL000667 or TD01GL000850 | -
RXN0-7272: phosphatidylglycerol synthase | glycerol + L-1-PHOSPHATIDYL-ETHANOLAMINE -> ethanolamine + L-1-PHOSPHATIDYL-GLYCEROL | system | - | TD01GL001889 or TD01GL003058 | -
RXN0-5223: lipid kinase | ATP + L-1-PHOSPHATIDYL-GLYCEROL -> ADP + 1-(3-sn-phosphatidyl)-sn-glycerol 3-phosphate + H+ | system | - | TD01GL002367 | -
PGLYCEROLTRANSI-RXN: phosphoglycerol transferase | L-1-PHOSPHATIDYL-GLYCEROL + MDO-D-Glucoses <-> CPD-16400 + 1,2-Diacyl-sn-glycerol + H+ | system | 2.7.8.20 | TD01GL000011 | -
RXN0-6731: 16S rRNA m2G1516 methyltransferase | 16S-rRNA-guanine1516 + S-Adenosyl-L-methionine -> 16S-rRNA-N2methylguanine1516 + S-adenosyl-L-homocysteine + H+ | system | 2.1.1.242 | TD01GL003059 | -
RXN0-6727: (S)-NADHX dehydratase | ADP + (S)-NADHX -> AMP + NADH + H+ + phosphate | system | 4.2.1.136 | TD01GL002381 | 21994945
RXN0-6726: ribosomal protein S6 modification | ATP + L-glutamate + a [protein] C-terminal L-glutamate -> ADP + CPD0-2471 + H+ + phosphate | system | - | TD01GL001343 | -
RXN0-6722: FMN dependent NADH:quinone reductase, | NADH + H+ + 2 Quinones -> NAD+ + 2 Semiquinones | system | - | TD01GL002672 | -
RXN0-6563: 4-hydroxy-L-threonine aldolase | 4-hydroxy-L-threonine <-> glycine + glycolaldehyde | system | - | TD01GL000854 | -
RXN0-6562: 3-phosphohydroxypyruvate phosphatase | 3-phosphooxypyruvate + H2O -> hydroxypyruvate + phosphate | system | - | TD01GL001022 | -
RXN0-305: hydroxypyruvate isomerase | hydroxypyruvate <-> tartronate semialdehyde | system | 5.3.1.22 | TD01GL001376 | -
RXN0-300: hydroxypyruvate reductase | NADPH + hydroxypyruvate + H+ -> (R)-glycerate + NADP+ | system | - | TD01GL001618 or TD01GL002976 | -
RXN-18999: glucosylglycerate phosphorylase | 2-O-(alpha-D-glucopyranosyl)-D-glycerate + phosphate <-> alpha-D-glucopyranose 1-phosphate + (R)-glycerate | system | 2.4.1.352 | TD01GL002576 | -
RXN0-6549: bromoacetate dehalogenase | bromoacetate + glutathione -> bromide + S-(acet-2-yl)-glutathione + H+ | system | - | TD01GL002192 | -
RXN0-6382: inosine triphosphate pyrophosphatase | ITP + H2O -> IMP + diphosphate + H+ | system | 3.6.1.66, 3.6.1.9 | TD01GL003809 | -
INOSINATE-NUCLEOSIDASE-RXN: inosinate nucleosidase | IMP + H2O -> ribose-5-phosphate + hypoxanthine | system | 3.2.2.12 | TD01GL001920 | -
RXN0-6256: 2-hydroxyethyldisulfide reductase | 2-hydroxyethyldisulfide + 2 glutathione -> 2 2-mercaptoethanol + glutathione disulfide | system | - | TD01GL001002 or TD01GL003027 | -
RXN0-5515: CTP:2,3,4-saturated L-phosphatidate cytidylyltransferase | 2-3-4-Saturated-L-Phosphatidates + CTP + H+ -> CDP-1,2-diglyceride + diphosphate | system | 2.7.7.41 | TD01GL000528 | -
RXN0-5462: GTPase;GTP triphosphatase;GTP phosphatase;GTP phosphohydrolase;GTPase, ribosome-stimulated | GTP + H2O -> GDP + H+ + phosphate | system | 3.6.5.1, 3.6.5.2, 3.6.5.3, 3.6.5.4, 3.6.5.5, 3.6.5.6, 3.6.1.15 | TD01GL000170 or TD01GL000185 or TD01GL000186 or TD01GL000653 or TD01GL002227 or TD01GL002230 or TD01GL002375 or TD01GL002384 or TD01GL002955 or TD01GL003340 | -
RXN0-5414: poly-beta-1,6-N-acetyl-D-glucosamine N-deacetylase | CPD0-1192 + H2O -> acetate + partially deacetylated poly-beta-1,6-N-acetyl-D-glucosamine | system | - | TD01GL001852 | -
RXN0-5375: FMN dependent NADH-azoreductase | methyl red + 2 NADH + 2 H+ -> anthranilate + N,N-dimethyl-1,4-phenylenediamine + 2 NAD+ | system | 1.7.1.17 | TD01GL002672 | -
RXN0-5364: L-2-hydroxyglutarate oxidase | (S)-2-hydroxyglutarate + oxygen -> 2-oxoglutarate + hydrogen peroxide | system | - | TD01GL002178 | -
RXN490-3641: L-proline trans-4-hydroxylase | 2-oxoglutarate + oxygen + L-proline -> trans-4-hydroxy-L-proline + CO2 + succinate | system | 1.14.11.57 | TD01GL003173 | -
RXN-9384: O-succinyl-L-homoserine sulfhydrylase | hydrogen sulfide + O-succinyl-L-homoserine <-> L-homocysteine + H+ + succinate | system | 2.5.1.48 | TD01GL001641 | -
2.8.3.7-RXN: succinatemdashcitramalate CoA-transferase | (S)-citramalate + succinyl-CoA <-> (3S)-citramalyl-CoA + succinate | system | 2.8.3.22 | TD01GL003287 | -
RXN0-7090: protein-arginine oxygenase | 2-oxoglutarate + 50S-Ribosomal-subunit-protein-L16-Arg + oxygen -> (3R)-3-hydroxy-L-arginine residue + CO2 + succinate | system | 1.14.11.47 | TD01GL001101 | -
RXN-16701: 2-oxoglutarate reductase ((S)-2-hydroxyglutarate-forming) | (S)-2-hydroxyglutarate + NAD+ <-> 2-oxoglutarate + NADH + H+ | system | 1.1.1.399 | TD01GL003628 | -
RXN0-5359: diguanylate cyclase | 2 GTP -> cyclic di-3',5'-guanylate + 2 diphosphate | system | 2.7.7.65 | TD01GL000134 or TD01GL001648 or TD01GL002455 or TD01GL002470 or TD01GL002773 or TD01GL002852 or TD01GL002860 or TD01GL003307 or TD01GL003322 or TD01GL003433 or TD01GL003500 or TD01GL003604 | -
RXN0-4181: c-di-GMP phosphodiesterase;cyclic di-GMP phosphodiesterase | cyclic di-3',5'-guanylate + H2O -> 5'-phosphoguanylyl(3'rarr5')guanosine + H+ | system | 3.1.4.52 | TD01GL000149 or TD01GL000320 or TD01GL002145 or TD01GL002736 or TD01GL002836 or TD01GL002857 or TD01GL002935 or TD01GL003341 or TD01GL003432 or TD01GL003485 or TD01GL003490 or TD01GL003499 or TD01GL003501 or TD01GL003706 | -
RXN0-5234: allothreonine acetaldehyde-lyase (glycine-forming) | ALLO-THR -> acetaldehyde + glycine | system | - | TD01GL000423 or TD01GL002593 | -
RXN0-5209: Ap3A synthetase | ADP + ATP + H+ -> bis(5'-adenosyl) triphosphate + diphosphate | system | - | TD01GL000483 | -
RXN0-5208: Ap4A synthetase | 2 ATP + H+ -> bis(5'-adenosyl) tetraphosphate + diphosphate | system | - | TD01GL000483 | -
3.6.1.41-RXN: diadenosine tetraphosphatase | bis(5'-adenosyl) tetraphosphate + H2O -> 2 ADP + 2 H+ | system | 3.6.1.41 | TD01GL002911 | -
RXN0-5195: alanyl aminopeptidase | General-Protein-Substrates + H2O -> 2 H+ + 2 C-terminal proteinogenic amino-acid residue | system | - | TD01GL002368 | -
RXN0-5192: lysine 2,3-aminomutase | L-lysine <-> (R)-beta-lysine | system | - | TD01GL002389 | -
RXN0-6999: EF-P-lysine lysyltransferase | ATP + (R)-beta-lysine + 3-methylcrotonoyl-CoA-carboxylase-lysine -> AMP + EF-P-lysyl-lysine + diphosphate + H+ | system | - | TD01GL002387 | -
RXN0-5190: murein hydrolase | Peptidoglycan-dimer -> GlcNAc-1-6-anhydro-MurNAc-pentapeptide + NAcMur-Peptide-NAcGlc-Undecaprenols | system | - | TD01GL001565 or TD01GL001768 or TD01GL002363 or TD01GL002635 or TD01GL003100 | -
RXN0-5189: 3 methyl-adenine DNA glycosylase | DNA-3-methyladenines + H2O -> 3-methyladenine + DNA with removed adenine mismatch leaving an AP site | system | 3.2.2.20 | TD01GL003356 | -
RXN0-5187: FMN phosphatase | FMN + H2O -> phosphate + riboflavin | system | 3.1.3.102 | TD01GL003699 | -
RXN0-5185: 6-phosphogluconate phosphatase;gluconate 6-phosphate phosphatase;6-phospho D-gluconate phosphatase | D-gluconate 6-phosphate + H2O -> D-gluconate + phosphate | system | - | TD01GL000045 | -
RXN0-5107: dTTP pyrophosphatase;dTTP pyrophosphohydrolase | dTTP + H2O -> diphosphate + H+ + dTMP | system | 3.6.1.9 | TD01GL002352 | -
RXN0-5101: N-ethylmaleimide reductase | N-ethylmaleimide + NADPH + H+ -> N-ethylsuccinimide + NADP+ | system | - | TD01GL003383 | -
RXN0-5065: hydroxyphenylacetyl-CoA thioesterase | 3,4-dihydroxyphenylacetyl-CoA + H2O -> CoA + 3,4-dihydroxyphenylacetate + H+ | system | - | TD01GL003532 | -
RXN0-5038: cAMP phosphodiesterase | cyclic-AMP + H2O -> AMP + H+ | system | 3.1.4.53 | TD01GL002417 | -
RXN0-4401: NADH pyrophosphatase | NADH + H2O -> AMP + reduced beta-nicotinamide D-ribonucleotide + 2 H+ | system | 3.6.1.22 | TD01GL001773 | -
RXN0-4121: purine nucleoside phosphoramidase | GMP-N-epsilon-(N-alpha-acetyl lysine methyl ester) 5'-phosphoramidate + H2O -> N-alpha-acetyl lysine methyl ester + GMP | system | - | TD01GL002628 | -
RXN-14992: protein-(glutamine-N5) methyltransferase | -Gln- + S-Adenosyl-L-methionine -> S-adenosyl-L-homocysteine + H+ + N(5)-methyl-L-glutamine residue | system | 2.1.1.297 | TD01GL001190 | -
RXN0-3461: peptidoglycan DD-endopeptidase MepM;murein DD-endopeptidase;peptidoglycan DD-endopeptidase MepH;meso-diaminopimelic acid-D-alanyl endopeptidase | CPD0-1181 + H2O -> CPD0-1182 + CPD0-1183 | system | - | TD01GL000900 | -
RXN0-5402: L,D-transpeptidase | CPD0-1182 + CPD0-1183 -> CPD0-1185 + D-alanine + H+ | system | - | TD01GL000899 | -
RXN-8672: D-alanine oxidase | D-alanine + oxygen + H2O -> ammonium + hydrogen peroxide + pyruvate | system | 1.4.3.19 | TD01GL003211 | 11744710, 9827558
RXN-19256: D-alanyl-D-alanine carboxypeptidase | N-acetyl-muramoyl-(L-alanyl-gamma-D-glutamyl-L-lysyl-D-alanyl-D-alanine) + H2O <-> N-acetyl-muramoyl-(L-alanyl-gamma-D-glutamyl-L-lysyl-D-alanine) + D-alanine | system | 3.4.16.4 | TD01GL001567 | -
RXN-19253: D-alanyl-D-alanine carboxypeptidase | L-alanyl-gamma-D-glutamyl-L-lysyl-D-alanyl-D-alanine + H2O <-> L-alanyl-gamma-D-glutamyl-L-lysyl-D-alanine + D-alanine | system | 3.4.16.4 | TD01GL000214 | -
RXN-19249: D-alanyl-D-alanine carboxypeptidase | Nalpha,Nepsilon-diacetyl-lysyl-D-alanyl-D-alanine + H2O <-> Nalpha,Nepsilon-diacetyl-lysyl-D-alanine + D-alanine + H+ | system | 3.4.16.4 | TD01GL000214 or TD01GL001567 | -
RXN0-3241: isoaspartyl dipeptidase;isoaspartyl dipeptide hydrolase | CPD-12991 + H2O -> Amino-Acids-20 + L-aspartate | system | 3.4.19.5 | TD01GL002686 | 7876157, 4880759
RXN-9772: L-aspartate oxidase | fumarate + L-aspartate -> 2-iminosuccinate + H+ + succinate | system | - | TD01GL001260 | -
RXN0-3182: serine endoprotease | General-Protein-Substrates + H2O -> 2 H+ + 2 C-terminal proteinogenic amino-acid residue | system | - | TD01GL002231 or TD01GL002326 | -
RXN0-279: cysteine sulfinate desulfinase | 3-sulfino-L-alanine + H2O -> L-alanine + H+ + sulfite | system | - | TD01GL001339 | -
RXN0-2584: uracil-DNA glycosylase | 2'-deoxyuridine in DNA + H2O -> DNA with removed adenine mismatch leaving an AP site + uracil | system | 3.2.2.27 | TD01GL001668 | -
RXN0-2281: tRNA 2-selenouridine synthase | selenophosphate + a 5-[(methylamino)methyl]-2-thiouridine34 in tRNA -> thiophosphate + Mnm5Se2U-containing-tRNAs | system | - | TD01GL003192 | -
RXN0-21: glutathione exporter | ATP + H2O -> ADP + H+ + phosphate | system | - | TD01GL001705 or TD01GL001706 | -
RXN0-1603: xanthosine triphosphate pyrophosphatase | H2O + XTP -> diphosphate + H+ + XMP | system | 3.6.1.66 | TD01GL003809 | -
GMP-SYN-NH3-RXN: xanthosine-5'-phosphate:ammonia ligase (AMP-forming) | ammonium + ATP + XMP -> AMP + GMP + diphosphate + 2 H+ | system | - | TD01GL000782 | -
RXN0-1602: deoxyinosine triphosphate pyrophosphatase | dITP + H2O -> dIMP + diphosphate + H+ | system | 3.6.1.66 | TD01GL003809 | -
RXN0-1483: ferroxidase | 4 Fe2+ + oxygen + 4 H+ -> 4 Fe3+ + 2 H2O | system | 1.16.3.1 | TD01GL000596 | -
RXN0-1441: ADP-ribose pyrophosphatase;ADP-ribose pyrophosphohydrolase;ADP-sugar pyrophosphatase | ADP-D-ribose + H2O -> AMP + ribose-5-phosphate + 2 H+ | system | 3.6.1.53, 3.6.1.13 | TD01GL002419 | -
RXN0-1241: protein-glutamine N-methyltransferase | -Gln- + S-Adenosyl-L-methionine -> S-adenosyl-L-homocysteine + H+ + N(5)-methyl-L-glutamine residue | system | 2.1.1.298 | TD01GL001166 | -
DIENOYLCOAREDUCT-RXN: 2,4-dienoyl-CoA reductase | NADPH + H+ + trans-Delta2, cis-Delta4-decadienoyl-CoA -> NADP+ + (2E)-dec-2-enoyl-CoA | system | 1.3.1.34 | TD01GL002668 | -
DEOXYRIBODIPYRIMIDINE-PHOTOLYASE-RXN: deoxyribodipyrimidine photolyase | DNA-deoxycytidine-thymidine-dimer + hn -> Cytidine-In-Single-Stranded-DNAs + DNA-thymidines | system | 4.1.99.3 | TD01GL000156 | -
D--TARTRATE-DEHYDRATASE-RXN: D-tartrate dehydratase | D-tartrate <-> oxaloacetate + H2O | system | 4.2.1.81 | TD01GL001890 | -
RXN-14461: flavin transferase | FAD + -Thr- -> AMP + Protein-flavinated-threonines | system | 2.7.1.180 | TD01GL003774 | 23558683
RXN-14347: scyllo-inositol dehydrogenase (NADP+) | scyllo-inositol + NADP+ <-> scyllo-inosose + NADPH + H+ | system | 1.1.1.371 | TD01GL002564 | 20133360
RXN-14197: 5-methylcytosine deaminase | 5-methylcytosine + H+ + H2O -> ammonium + thymine | system | 3.5.4.1 | TD01GL003351 | -
RXN-14142: dGMP 5'-phosphate phosphohydrolase;dGMP phosphatase | dGMP + H2O -> 2'-deoxyguanosine + phosphate | system | 3.1.3.89 | TD01GL002927 | 15489502
RXN-14129: 5-fluorocytosine deaminase | 5-fluorocytosine + H+ + H2O -> ammonium + 5-fluorouracil | system | 3.5.4.1 | TD01GL003351 | -
RXN-9615: ammonium transporter | -> | several | - | TD01GL003658 | -
RXN-14126: adenosine 3' nucleotidase;adenosine 3'-phosphate phosphohydrolase;3'AMP phosphatase | adenosine 3'-monophosphate + H2O -> adenosine + phosphate | system | 3.1.3.6 | TD01GL002927 | 15489502
CARBOXYLESTERASE-RXN: carboxylesterase;carboxylic ester hydrolase | Carboxylic-esters + H2O -> Alcohols + Carboxylates + H+ | system | 3.1.1.1 | TD01GL000625 | -
RXN-14090: cytidine 3' nucleotidase;3'CMP phosphatase;cytidine 3'-phosphate phosphohydrolase | cytidine-3'-monophosphate + H2O -> cytidine + phosphate | system | 3.1.3.6 | TD01GL002927 | 15489502
CARBODEHYDRAT-RXN: carbonic anhydrase | carbonic acid <-> CO2 + H2O | system | 4.2.1.1 | TD01GL001862 | -
RXN-14074: AMP kinase (GTP) | AMP + GTP -> ADP + GDP | system | 2.7.4.4 | TD01GL003061 | 8650159
BTUR2-RXN: cobinamide adenosyltransferase | 2 ATP + 2 cob(II)inamide + Reduced-Flavoproteins -> 2 adenosylcobinamide + Oxidized-Flavoproteins + 2 triphosphate + 2 H+ | system | 2.5.1.17 | TD01GL001465 or TD01GL002370 | -
TRIPHOSPHATASE-RXN: inorganic triphosphatase;triphosphate phosphatase | triphosphate + H2O -> diphosphate + phosphate | system | 3.6.1.25 | TD01GL000768 or TD01GL002040 | -
BETA-LACTAMASE-RXN: carbapenemase;beta-lactamase;PSE-4 beta-lactamase;penicillinase | Beta-Lactams + H2O -> CPD-8550 + H+ | system | 3.5.2.6 | TD01GL000214 or TD01GL001616 | -
RXN-13945: hydroperoxylinolenate reductase | 13(S)-HPOTE + NADPH + H+ -> 13(S)-HOT + NADP+ + H2O | system | - | TD01GL002792 | 11418106
ATPASE-RXN: ATPase;ATP phosphatase;ATP triphosphatase | ATP + H2O -> ADP + H+ + phosphate | system | 3.6.1.15, 3.6.1.3 | TD01GL001180 | -
ATP-PYROPHOSPHATASE-RXN: ATP pyrophosphatase | ATP + H2O -> AMP + diphosphate + H+ | system | 3.6.1.8 | TD01GL002983 | -
RXN-13854: nitrite reductase - NADH dependent | 3 NADH + nitrite + 5 H+ -> ammonium + 3 NAD+ + 2 H2O | system | 1.7.1.15 | TD01GL000879 | 4147887, 7030314, 6297458, 1435259
ALLANTOIN-RACEMASE-RXN: allantoin racemase | (S)-(+)-allantoin <-> (R)-(-)-allantoin | system | 5.1.99.3 | TD01GL003019 | -
ACYL-COA-HYDROLASE-RXN: acyl-CoA thioesterase;acyl-coA hydrolase (long chain) | ACYL-COA + H2O -> CoA + Carboxylates + H+ | system | 3.1.2.20 | TD01GL003102 or TD01GL003728 | -
PROTEIN-KINASE-RXN: serine/threonine protein kinase | ATP + Protein-L-serine-or-L-threonine -> ADP + H+ + Protein-Ser-or-Thr-phosphate | system | 2.7.11.21, 2.7.11.22, 2.7.11.13, 2.7.11.1, 2.7.11.17, 2.7.11.12 | TD01GL002051 or TD01GL002666 | -
ACETYLPUTRESCINE-DEACETYLASE-RXN: acetylpolyamine amidohydrolase | N-acetylputrescine + H2O -> acetate + putrescine | system | 3.5.1.62 | TD01GL000681 or TD01GL001329 | -
RXN-13329: 2-iminoacetate deaminase | 2-iminoacetate + H+ + H2O -> ammonium + glyoxylate | system | - | TD01GL003211 | -
RXN-13142: NADPHX epimerase | (R)-NADPHX -> (S)-NADPHX | system | 5.1.99.6 | TD01GL002381 | 21994945
RXN-13141: (S)-NADPHX dehydratase | ADP + (S)-NADPHX -> AMP + NADPH + H+ + phosphate | system | 4.2.1.136 | TD01GL002381 | 21994945
5.4.4.3-RXN: 3-(hydroxyamino)phenol mutase | 3-hydroxyaminophenol <-> aminohydroquinone | system | 5.4.4.3 | TD01GL000237 | -
RXN-13099: furfural reductase;NADH-dependent furfural reductase;furfuryl:NAD+oxidoreductase | furfural + NADH + H+ -> furfuryl alcohol + NAD+ | system | - | TD01GL002994 | -
2.1.1.63-RXN: O6-alkylguanine-DNA-alkyltransferase;O-6-methylguanine-DNA methyltransferase | DNA (CONTAINING 6-O-METHYLGUANINE) + PROT-CYS -> DNA-Guanines + Protein-S-methyl-L-cysteine | system | 2.1.1.63 | TD01GL001523 | -
5-NUCLEOTID-RXN: UMP phosphatase;5'-nucleotidase;ribonucleoside monophosphate phosphohydrolase;nucleoside 5'-monophosphate phosphatase;5'-ribonucleotidase;pyrimidine nucleotidase | Ribonucleoside-Monophosphates + H2O -> phosphate + Ribonucleosides | system | 3.1.3.5 | TD01GL000254 or TD01GL002927 | -
4.3.1.17-RXN: L-serine dehydratase;L-serine ammonia-lyase;serine deaminase;L-serine deaminase | L-serine -> ammonium + pyruvate | system | 4.3.1.17 | TD01GL000429 or TD01GL002900 | -
4.2.99.18-RXN: DNA-AP site lyase | DNA containing an apurinic/apyrimidinic site -> 3-terminal-unsaturated-sugars + 5-Phospho-terminated-DNAs + H+ | system | 4.2.99.18 | TD01GL001891 or TD01GL002020 | -
DNA-LIGASE-NAD+-RXN: DNA ligase | 3-Hydroxy-Terminated-DNAs + 5-Phospho-terminated-DNAs + NAD+ -> AMP + DNA-N + beta-nicotinamide D-ribonucleotide + H+ | system | 6.5.1.6, 6.5.1.2 | TD01GL000056 or TD01GL000760 | -
RXN0-1138: lipoyl-protein ligase | Gcv-H + Lipoyl-ACP -> Acyl carrier protein + PROTEIN-LIPOYLLYSINE + H+ | system | - | TD01GL001569 | -
ACYLGPEACYLTRANS-RXN: 2-acylglycerophosphoethanolamine acyltransferase | 2-ACYL-GPE + Acyl-[acyl-carrier protein] <-> Acyl carrier protein + L-1-PHOSPHATIDYL-ETHANOLAMINE | system | 2.3.1.40 | TD01GL000828 | -
RXN-5741: acyl-ACP synthetase | Acyl carrier protein + ATP + octanoate -> AMP + Octanoyl-ACP + diphosphate | system | 6.2.1.47 | TD01GL000828 | -
RXN-13259: heptadecanoyl-[acp] elongase/decarboxylase | A(H2) + Heptadecanoyl-ACPs + malonyl-CoA + H+ <-> Acyl carrier protein + an oxidized electron carrier + 2 CO2 + CoA + 1-octadecene | system | - | TD01GL001163 | 21531827
RXN0-5513: acyl-ACP synthetase | Acyl carrier protein + ATP + CPD66-39 -> AMP + diphosphate + Saturated-Fatty-Acyl-ACPs | system | - | TD01GL000828 | -
RXN0-6371: aldose sugar dehydrogenase | an oxidized electron carrier + Aldoses + H2O -> Aldonic-Acids + A(H2) + H+ | system | - | TD01GL002884 | -
RXN0-5063: isopentenyl-adenosine tRNA methylthiolase | 2-methylthio-N-dimethylallyladenosine37 in tRNA + A(H2) + 2 S-Adenosyl-L-methionine + S-sulfanyl-[sulfur acceptor] -> S-adenosyl-L-homocysteine + an oxidized electron carrier + 5'-deoxyadenosine + 2-methylsulfanyl-N6-dimethylallyladenosine37 in tRNA + L-methionine + 2 H+ + Unsulfurated-Sulfur-Acceptors | system | 2.8.4.3 | TD01GL001176 | -
RXN-14932: D-2-hydroxyglutarate dehydrogenase | an oxidized electron carrier + (R)-2-hydroxyglutarate -> 2-oxoglutarate + A(H2) | system | 1.1.99.39 | TD01GL000685 | -
RXN0-2101: selenate reductase | A(H2) + selenate -> an oxidized electron carrier + selenite + H2O | system | 1.97.1.9 | TD01GL003329 | -
RXN-8667: hydroperoxidase;catalase-peroxidase | A(H2) + hydrogen peroxide -> an oxidized electron carrier + 2 H2O | system | 1.11.1.21 | TD01GL003441 | -
SELENOCYSTEINE-LYASE-RXN: selenocysteine lyase | A(H2) + L-selenocysteine -> an oxidized electron carrier + L-alanine + 2 H+ + selenide | system | 4.4.1.16 | TD01GL001339 | -
RXN-12587: S-sulfanyl-[cysteine desulfurase]:[acceptor protein cysteine] sulfurtransferase;[cysteine desulfurase]-S-sulfanylcysteine:[acceptor protein]-cysteine sulfurtransferase | C15812 + Unsulfurated-Sulfur-Acceptors <-> -Cys- + S-sulfanyl-[sulfur acceptor] | system | - | TD01GL000663 | 12714048
RXN-12588: cysteine desulfurtrase;cysteine desulfurase;L-cysteine desulfurase | L-cysteine + Unsulfurated-Sulfur-Acceptors -> L-alanine + S-sulfanyl-[sulfur acceptor] | system | 2.8.1.7 | TD01GL000663 or TD01GL001339 | -
RXN0-6952: phospholipase A1 | L-1-PHOSPHATIDYL-ETHANOLAMINE + H2O -> 2-ACYL-GPE + Fatty-Acids + H+ | system | 3.1.1.32 | TD01GL001207 | -
RXN-19311: 2-acyl-lysophospholipase;2-acyl lysophospholipase | 2-ACYL-GPE + H2O -> Carboxylates + sn-glycero-3-phosphoethanolamine + H+ | system | - | TD01GL001207 | -
RXN0-6725: phospholipase A2 | L-1-PHOSPHATIDYL-ETHANOLAMINE + H2O -> 2-LYSOPHOSPHATIDYLETHANOLAMINES + Fatty-Acids + H+ | system | 3.1.1.4 | TD01GL001207 | -
RXN-19312: 1-acyl-lysophospholipase;1-acyl lysophospholipase | 2-LYSOPHOSPHATIDYLETHANOLAMINES + H2O -> Carboxylates + sn-glycero-3-phosphoethanolamine + H+ | system | 3.1.1.5 | TD01GL001207 | -
RXN-19774: apolipoprotein N-acyltransferase | Diacylglycerol-Prolipoproteins + L-1-PHOSPHATIDYL-ETHANOLAMINE -> 2-ACYL-GPE + H+ + N-acyl-(S-1,2-diacyl-sn-glyceryl)-L-cysteine residue | system | 2.3.1.269 | TD01GL001172 | -
325-BISPHOSPHATE-NUCLEOTIDASE-RXN: 3'(2'),5'-bisphosphate nucleotidase | adenosine 3',5'-bisphosphate + H2O -> AMP + phosphate | system | 3.1.3.7 | TD01GL002495 | -
3.4.11.18-RXN: methionine aminopeptidase | Protein-With-N-Terminal-Met + H2O -> L-methionine + N-Terminal amino acid | system | 3.4.11.18 | TD01GL000522 | -
RXN-13138: putidaredoxin-NAD+ reductase | NADH + 2 Oxidized-Putidaredoxins -> NAD+ + H+ + 2 Reduced-Putidaredoxins | system | 1.18.1.5 | TD01GL003742 | -
3.5.1.88-RXN: peptide deformylase | (2S)-2-(formylamino)-4-(methylthio)butanoyl + H2O -> formate + (2S)-2-ammonio-4-(methylsulfanyl)butanoyl | system | 3.5.1.88 | TD01GL000636 | -
3.5.1.87-RXN: N-carbamoyl-L-amino-acid hydrolase | N-Carbamoyl-L-Amino-Acids + 2 H+ + H2O -> ammonium + CO2 + L-Amino-Acids | system | 3.5.1.87 | TD01GL003366 or TD01GL003387 | -
RXN-12673: perakine reductase | perakine + NADPH + H+ -> raucaffrinoline + NADP+ | system | 1.1.1.317 | TD01GL001819 | -
3.4.24.32-RXN: N-acetylmuramoyl-L-alanine amidase;N-acetylmuramyl-L-alanine amidase | Peptidoglycans + H2O -> ditrans,octacis-undecaprenyldiphospho-N-acetyl-(N-acetylglucosaminyl)muramate + CPD-17583 | system | 3.5.1.28, 3.4.24.32 | TD01GL002379 | 6126517, 5777325, 809432, 803507
RXN-8674: N-ethylglycine oxidase | N-ethylglycine + oxygen + H+ + H2O -> ethylamine + glyoxylate + hydrogen peroxide | system | 1.4.3.19 | TD01GL003211 | 11744710, 9827558
RXN-8673: sarcosine oxidase | oxygen + sarcosine + H2O -> glyoxylate + hydrogen peroxide + methylamine | system | 1.4.3.19 | TD01GL003211 | 11744710, 9827558
RXN-17272: phthiodiolenone synthase | 2 (S)-methylmalonyl-CoA + Long-Chain-Acyl-ACPs + 3 malonyl-CoA + 5 NADPH + 10 H+ -> 5 CO2 + 5 CoA + Carboxyphthiodiolenone-PpsAE + 5 NADP+ + 2 H2O | system | - | TD01GL002476 or TD01GL002798 | -
3.4.17.8-RXN: muramoylpentapeptide carboxypeptidase;muramoyl pentapeptide carboxypeptidase | UDP-N-acetyl-alpha-D-muramoyl-L-alanyl-gamma-D-glutamyl-meso-2,6-diaminopimeloyl-D-alanyl-D-alanine + H2O -> D-alanine + UDP-N-acetylmuramoyl-L-alanyl-gamma-D-glutamyl-meso-2,6-diaminopimeloyl-D-alanine | system | 3.4.17.8, 3.4.16.4 | TD01GL000214 or TD01GL001567 | -
3.4.13.9-RXN: Xaa-Pro dipeptidase | Dipeptides-With-Proline-Carboxy + H2O -> Amino-Acids-20 + L-proline | system | 3.4.13.9 | TD01GL001545 | -
3.4.13.18-RXN: nonspecific dipeptidase | DIPEPTIDES + H2O -> 2 Amino-Acids-20 | system | 3.4.13.18 | TD01GL003160 | -
3.4.11.2-RXN: alanyl aminopeptidase | Peptide-with-N-terminal-Alanine + H2O -> L-alanine + N-Terminal amino acid | system | 3.4.11.14, 3.4.11.2 | TD01GL002368 | -
3.2.2.23-RXN: DNA-formamidopyrimidine glycosylase | DNA-containing-diamino-hydro-formamidops + H2O -> 2,6-diamino-4-hydroxy-5-(N-methyl)formamidopyrimidine + DNA with removed adenine mismatch leaving an AP site | system | 3.2.2.23 | TD01GL000510 | -
CHER-RXN: chemotaxis protein methyltransferase | Glu(-) + S-Adenosyl-L-methionine -> S-adenosyl-L-homocysteine + L-glutamate O(5)-methyl ester residue | system | 2.1.1.80 | TD01GL000121 or TD01GL003319 | -
RXN-17224: C31-phthiodiolenone synthase | Arachidoyl-ACPs + 2 (S)-methylmalonyl-CoA + 3 malonyl-CoA + 5 NADPH + 10 H+ -> C32-carboxyphthiodiolenone-PpsAE + 5 CO2 + 5 CoA + 5 NADP+ + 2 H2O | system | - | TD01GL002476 or TD01GL002798 | -
RXN-17823: methylphosphotriester-DNA-protein-cysteine S methyltransferase | a DNA containing Sp methyl phosphotriester + PROT-CYS -> a DNA without Sp methyl phosphotriester + H+ + Protein-S-methyl-L-cysteine | system | - | TD01GL001523 | -
RXN0-7192: biotin-ATP ligase | ATP + biotin + H+ -> biotinyl-5'-adenylate + diphosphate | system | 6.3.4.15 | TD01GL000171 | -
FLAVONADPREDUCT-RXN: flavodoxin-NADP+ oxidoreductase;flavodoxin-NADP oxidoreductase;flavodoxin-NADP+ reductase | NADP+ + Reduced-flavodoxins <-> NADPH + Oxidized-flavodoxins + H+ | system | 1.19.1.1 | TD01GL003656 | -
3-NUCLEOTID-RXN: 3'-nucleotidase;nucleoside 3'-monophosphate phosphatase | 3-Phosphomonucleotides + H2O -> phosphate + Ribonucleosides | system | 3.1.3.6 | TD01GL002927 | -
CYTOCHROME-C-PEROXIDASE-RXN: cytochrome c peroxidase | 2 A-REDUCED-TORY-PROTEIN + hydrogen peroxide + 2 H+ -> 2 Cytochromes-C-Oxidized + 2 H2O | system | 1.11.1.5 | TD01GL001708 | -
RXN-11841: tRNA pseudouridine13 synthase | a tRNA uridine13 -> a pseudouridine13 in tRNA | system | 5.4.99.27 | TD01GL002928 | -
RXN-11840: tRNA pseudouridine65 synthase | a tRNA uridine65 -> a pseudouridine65 in tRNA | system | 5.4.99.26 | TD01GL000606 | -
RXN-11839: tRNA pseudouridine55 synthase | a tRNA uridine55 -> a pseudouridine55 in tRNA | system | 5.4.99.25 | TD01GL000363 | -
RXN-11838: 23S rRNA pseudouridine955/2504/2580 synthase | 23S-rRNA-uridine955-2504-2580 -> 23S-rRNA-pseudouridine955-2504-2580 | system | 5.4.99.24 | TD01GL002275 | -
RXN-11837: 23S rRNA pseudouridine1911/1915/1917 synthase | 23S-rRNA-uridine1911-1915-1917 -> 23S-rRNA-pseudouridine1911-1915-1917 | system | 5.4.99.23 | TD01GL003206 | -
RXN-11836: 23S rRNA pseudouridine2605 synthase | 23S-rRNA-uridine2605 -> 23S-rRNA-pseudouridine2605 | system | 5.4.99.22 | TD01GL003094 | -
RXN-11835: 23S rRNA pseudouridine2604 synthase | 23S-rRNA-uridine2604 -> 23S-rRNA-pseudouridine2604 | system | 5.4.99.21 | TD01GL002216 | -
RXN-11834: 23S rRNA pseudouridine2457 synthase | 23S-rRNA-uridine2457 -> 23S-rRNA-pseudouridine2457 | system | 5.4.99.20 | TD01GL001106 | -
RXN-11833: 16S rRNA pseudouridine516 synthase | 16S-rRNA-uridine516 -> 16S-rRNA-pseudouridine516 | system | 5.4.99.19 | TD01GL001763 | -
2.7.1.157-RXN: N-acetyl-D-galactosamine 1-kinase | ATP + N-acetyl-D-galactosamine -> ADP + N-acetyl-alpha-D-galactosamine 1-phosphate + H+ | system | 2.7.1.162, 2.7.1.157 | TD01GL002917 | -
3.4.11.1-RXN: barley leucine aminopeptidase;neutral leucine aminopeptidase;acidic-leucine aminopeptidase;cytosolic leucyl aminopeptidase;acidic leucine aminopeptidase | Protein-With-N-Terminal-X-Pro + H2O -> Amino-Acids-20 + H+ + Protein-With-N-Terminal-Pro | system | 3.4.11.9, 3.4.11.1 | TD01GL000591 | -
RXN-7561: ornithine succinyltransferase | L-ornithine + succinyl-CoA -> CoA + N2-succinyl-L-ornithine + H+ | system | 2.3.1.109 | TD01GL002786 | -
RXN-17824: O4-methylthymine-DNA methyltransferase;O-4-methylthymine-DNA methyltransferase | CPD-19186 + PROT-CYS -> Protein-S-methyl-L-cysteine + a thymine in DNA | system | 2.1.1.63 | TD01GL001523 | -
RXN-17897: ferredoxinmdashNADP+ reductase;ferredoxin-NADP+ reductase;ferredoxin-NADP+ oxidoreductase | NADP+ + H+ + 2 Reduced-ferredoxins <-> NADPH + 2 Oxidized-ferredoxins | system | 1.18.1.2 | TD01GL003656 | -
RXN-17848: phenylalanyl-tRNAmdashprotein transferase | Charged-PHE-tRNAs + (2S)-2,6-diammoniohexanoyl -> L-phenylalanyl-L-lysyl-Protein + PHE-tRNAs + H+ | system | 2.3.2.6 | TD01GL001112 | -
RXN-11867: tRNA Um32 methyltransferase | S-Adenosyl-L-methionine + Uridine32-in-tRNA -> 2'-O-methyluridine-containing rRNA + S-adenosyl-L-homocysteine + H+ | system | 2.1.1.200 | TD01GL000666 or TD01GL002062 | -
RXN-11860: tRNA (cytidine-2'-O)-ribose methyltransferase | Cytidine-34-tRNAs + S-Adenosyl-L-methionine -> 2-O-Methylcytidine-34-tRNAs + S-adenosyl-L-homocysteine + H+ | system | 2.1.1.207 | TD01GL003765 | -
AMINOCYL-TRNA-HYDROLASE-RXN: peptidyl-tRNA hydrolase | N-Substituted-Aminoacyl-tRNA + H2O -> N-Substituted-Amino-Acids + H+ + an uncharged tRNA | system | 3.1.1.29 | TD01GL001182 or TD01GL002749 | -
RXN-12458: tRNA (guanine37-N1)-methyltransferase;tRNA m1G37 methyltransferase | Guanine37-in-tRNA + S-Adenosyl-L-methionine -> S-adenosyl-L-homocysteine + H+ + an N1-methylguanine37 in tRNA | system | 2.1.1.228 | TD01GL000465 | -
TRNA-PSEUDOURIDINE-SYNTHASE-I-RXN: tRNA pseudouridine38-40 synthase | a tRNA uridine38-40 -> a pseudouridine38-40 in tRNA | system | 5.4.99.12 | TD01GL001632 | -
RXN0-1281: tRNA-dihydrouridine synthase;tRNA-dihydrouridine16 synthase | NADPH + H+ + a tRNA containing uridine -> NADP+ + a tRNA containing 5,6-dihydrouridine | system | - | TD01GL000743 or TD01GL001046 or TD01GL002045 | 11983710